Tetrahydrobiopterin metabolism in Enterococcus caccae ATCC BAA-1240
Subsystem of AGORA 1.03 Enterococcus caccae ATCC BAA-1240, a genome-scale metabolic model of Enterococcus caccae ATCC BAA-1240. It holds 3 reactions and 2 genes.

- 6,7-dihydrobiopterin + H+ + NADH => NAD+ + 5,6,7,8-tetrahydrobiopterin in the cytosol. 6, 7-Dihydropteridine Reductase (EC 1.5.1.34), encoded by g.30368.CDS.2391.
- GTP + H2O => 7,8-dihydroneopterin 3-triphosphate(4-) + Formate + H+ in the cytosol. GTP Cyclohydrolase I (EC 3.5.4.16), encoded by 1158612.3.peg.1266.
- 6,7-dihydrobiopterin + H+ + NADPH => NADP+ + 5,6,7,8-tetrahydrobiopterin in the cytosol. NADPH:6, 7-Dihydropteridine Oxidoreductase Ec:1.5.1.34, encoded by g.30368.CDS.2391.